Lipopolysaccharide biosynthesis in an organism or community that the file does not name
Subsystem of M_xanthus_model_V4 (BondonMickael/M_xanthus-E_coli-Predation), a genome-scale metabolic model of an organism or community that the file does not name. It holds 14 reactions and 19 genes.
The model file names no subsystems; reactions are grouped by the subsystem or pathway that their identifiers have in BiGG, VMH, KEGG or MetaCyc, so a group may be only a fragment of its pathway.

- D-Arabinose5-phosphate + H2O + Phosphoenolpyruvate -> 3-Deoxy-D-manno-octulosonate8-phosphate + Phosphate in the cytosol. phosphoenolpyruvate:D-arabinose-5-phosphate C-(1-carboxyvinyl)transferase (phosphate-hydrolysing, 2-carboxy-2-oxoethyl-forming) [c] (EC 2.5.1.55, 4.1.2.16), encoded by MXAN_1095. Rhea 14056, 14054; KEGG R03254; MetaNetX MNXR100934.
- H2O + 3-Deoxy-D-manno-octulosonate8-phosphate -> KDO + Phosphate in the cytosol. 3-Deoxy-D-manno-octulosonate-8-phosphate 8-phosphohydrolase (EC 3.1.3.45), encoded by MXAN_1094. Rhea 11503, 11501; KEGG R03350; MetaNetX MNXR100933, MNXR108110.
- CTP + KDO -> CMP-KDO + PPi in the cytosol. CTP:3-deoxy-D-manno-octulosonate cytidylyltransferase (EC 2.7.7.38), encoded by MXAN_1100. Rhea 23451, 23449; KEGG R03351; MetaNetX MNXR108111.
- CMP-KDO + KDO-lipid IV(A) <-> CMP + H+ + kdo2-lipid iva in the cytosol. CMP-3-deoxy-D-manno-oct-2-ulosonate:(KDO)-lipid IVA 3-deoxy-D-manno-oct-2-ulosonate transferase [c] (EC 2.4.99.13), encoded by MXAN_4714. Rhea 28063, 28065; KEGG R06285, R05074; MetaNetX MNXR101684.
- Dodecanoyl-ACP + kdo2-lipid iva -> ACP + Lauroyl-KDO2-lipid IV(A) in the cytosol. Endotoxin Synthesis (lauroyl transferase) (EC 2.3.1.241, 2.3.1.-), encoded by (MXAN_1057 and MXAN_7159) or (MXAN_1057 and MXAN_7159). Rhea 28445, 28443; KEGG R05146; MetaNetX MNXR116017, MNXR109353.
- ACP + H+ + UDP-2,3-bis(3-hydroxytetradecanoyl)glucosamine <-> HMA + UDP-3-O-(beta-hydroxymyristoyl)-D-glucosamine in the cytosol. (3R)-3-hydroxymyristoyl-[acyl-carrier protein]:UDP-3-O-[(3R)-3-hydroxymyristoyl]-alpha-D-glucosamine N-acetyltransferase [c] (EC 2.3.1.191), encoded by MXAN_4726. Rhea 17820, 17818; KEGG R04550; MetaNetX MNXR142219, MNXR105007.
- HMA + UDP-N-acetylglucosamine <-> ACP + UDP-3-O-(beta-hydroxymyristoyl)-N-acetylglucosamine in the cytosol. (R)-3-Hydroxytetradecanoly-[acyl-carrier-protein]:UDP-N-acetyl-glucosamine 3-O-(3-hydroxytetradecanoyl)transferase [c] (EC 2.3.1.129), encoded by MXAN_3949 and MXAN_3894 and MXAN_6392 and MXAN_4769 and MXAN_6637 and MXAN_4724. Rhea 13928, 13926; KEGG R04567; MetaNetX MNXR105028.
- H2O + UDP-3-O-(beta-hydroxymyristoyl)-N-acetylglucosamine <-> Acetate + UDP-3-O-(beta-hydroxymyristoyl)-D-glucosamine in the cytosol. UDP-3-O-[(3R)-3-hydroxymyristoyl]-N-acetylglucosamine amidohydrolase [c] (EC 3.5.1.108), encoded by MXAN_4967. Rhea 25210, 25212; KEGG R04587; MetaNetX MNXR138918, MNXR142041.
- CMP-KDO + Lipid IV(A) <-> CMP + H+ + KDO-lipid IV(A) in the cytosol. CMP-3-deoxy-D-manno-oct-2-ulosonate:lipid IVA 3-deoxy-D-manno-oct-2-ulosonate transferase [c] (EC 2.4.99.12), encoded by MXAN_4714. Rhea 28067, 28069; KEGG R04658; MetaNetX MNXR101683.
- ATP + D-Glycero-D-manno-heptose7-phosphate -> ADP + D-Glycero-D-manno-heptose1-7-bisphosphate + H+ in the cytosol. ATP:D-glycero-beta-D-manno-heptose 7-phosphate 1-phosphotransferase [c] (EC 2.7.1.167), encoded by (MXAN_4710 and MXAN_4709) or (MXAN_4710 and MXAN_4709). Rhea 27476; KEGG R05646; MetaNetX MNXR139388, MNXR109732.
- ATP + D-Glycero-D-manno-heptose1-phosphate + H+ -> ADP-D-glycero-D-manno-heptose + PPi in the cytosol. ATP:D-glycero-beta-D-manno-heptose 1-phosphate adenylyltransferase [c] (EC 2.7.7.70), encoded by (MXAN_4710 and MXAN_4709) or (MXAN_4710 and MXAN_4709). Rhea 27466, 27468; KEGG R05644; MetaNetX MNXR100378, MNXR138483.
- H2O + UDP-2,3-bis(3-hydroxytetradecanoyl)glucosamine -> 2 H+ + Lipid X + UMP in the cytosol. UDP-2,3-bis[(3R)-3-hydroxymyristoyl]-alpha-D-glucosamine 2,3-bis[(3R)-3-hydroxymyristoyl]-beta-D-glucosaminyl 1-phosphate phosphohydrolase [c] (EC 3.6.1.54), encoded by MXAN_4723. Rhea 25216, 25214; KEGG R04549; MetaNetX MNXR105170.
- Lipid X + UDP-2,3-bis(3-hydroxytetradecanoyl)glucosamine <-> H+ + Lipid A disaccharide + UDP in the cytosol. UDP-2,3-bis(3-hydroxytetradecanoyl)glucosamine:2,3-bis-(3-hydroxytetradecanoyl)-alpha-D-glucosaminyl-1-phosphate 2,3-bis(3-hydroxytetradecanoyl)-glucosaminyltransferase [c] (EC 2.4.1.182), encoded by MXAN_4718. Rhea 22671, 22669; KEGG R04606; MetaNetX MNXR101119.
- ATP + Lipid A disaccharide -> ADP + H+ + Lipid IV(A) in the cytosol. ATP:2,3,2',3'-tetrakis(3-hydroxytetradecanoyl)-D-glucosaminyl-beta-D-1,6-glucosaminyl-alpha-phosphate 4-O'-phosphotransferase [c] (EC 2.7.1.130), encoded by MXAN_4711. Rhea 20703, 20701; KEGG R04657; MetaNetX MNXR104762.